Glyoxylate and dicarboxylate metabolism in Lactobacillus paracasei subsp paracasei Lpp225
Subsystem of AGORA2 Lactobacillus paracasei subsp paracasei Lpp225, a genome-scale metabolic model of Lactobacillus paracasei subsp paracasei Lpp225, version 2.01. It holds 14 reactions and 13 genes.
Reactions are grouped by the subsystem they have in other AGORA2 strains.

1. Glycolaldehyde Dehydrogenase (GCALDD), EC 1.2.1.21
   glycolaldehyde + Water + Nicotinamide adenine dinucleotide -> glycolate + 2 proton + Nicotinamide adenine dinucleotide - reduced  (cytoplasm)
   Genes: LPP225_RS04205

2. Glycolate oxidase (GLYCTO1), EC 1.1.3.15
   glycolate + O2 -> glyoxylate + Hydrogen peroxide  (cytoplasm)
   Genes: unknown gene and WP_016388090.1

3. Glyoxylate Oxidase (GLXO1)
   glyoxylate + Water + Nicotinamide adenine dinucleotide -> 2 proton + Nicotinamide adenine dinucleotide - reduced + oxalate(2-)  (cytoplasm)
   Genes: WP_012491957.1

4. Glycolate dehydrogenase (NAD) (GLYCLTDx), EC 1.1.1.26
   glyoxylate + proton + Nicotinamide adenine dinucleotide - reduced -> glycolate + Nicotinamide adenine dinucleotide  (cytoplasm)
   Genes: (LPP225_RS06865 and LPP225_RS06865) or LPP225_RS06865

5. Glycolate oxidase (GLYCTO2), EC 1.1.3.15
   glycolate + Ubiquinone-8 -> glyoxylate + Ubiquinol-8  (cytoplasm)
   Genes: unknown genes and WP_016388090.1

6. Glycolate Dehydrogenase (NADP) (GLYCLTDy), EC 1.1.1.79
   glyoxylate + proton + Nicotinamide adenine dinucleotide phosphate - reduced -> glycolate + Nicotinamide adenine dinucleotide phosphate  (cytoplasm)
   Genes: LPP225_RS06865 and LPP225_RS06865

7. Glycolate oxidase (GLYCTO3), EC 1.1.3.15
   glycolate + Menaquinone 8 -> glyoxylate + Menaquinol 8  (cytoplasm)
   Genes: unknown gene and WP_016388090.1 and unknown gene

8. Glycolate oxidase (GLYCTO4), EC 1.1.3.15
   2-Demethylmenaquinone 8 + glycolate -> 2-Demethylmenaquinol 8 + glyoxylate  (cytoplasm)
   Genes: unknown genes and WP_016388090.1

9. Glycoaldehyde:CO2 ligase (GCALDL), EC 4.1.1.40
   Carbon dioxide + glycolaldehyde -> proton + 3-hydroxypyruvate  (cytoplasm)
   Genes: WP_003565067.1 or LPP225_RS12120 or LPP225_RS12115

10. hydroxypyruvate isomerase (HPYRI), EC 5.3.1.22
   3-hydroxypyruvate <-> 2-Hydroxy-3-oxopropanoate  (cytoplasm)
   Genes: WP_003573960.1

11. tartronate semialdehyde reductase irreversible (TRSAR)
   2-Hydroxy-3-oxopropanoate + proton + Nicotinamide adenine dinucleotide - reduced -> D-glycerate + Nicotinamide adenine dinucleotide  (cytoplasm)
   Genes: LPP225_RS06640 or LPP225_RS06640

12. Glycerate Kinase (GLYCK2), EC 2.7.1.165, 2.7.1.31
   ATP + D-glycerate -> D-Glycerate 2-phosphate + ADP + proton  (cytoplasm)
   Genes: LPP225_RS02065 or WP_003573834.1

13. tartronate semialdehyde reductase, NADP (TRSARry), EC 1.1.1.60
   2-Hydroxy-3-oxopropanoate + proton + Nicotinamide adenine dinucleotide phosphate - reduced <-> D-glycerate + Nicotinamide adenine dinucleotide phosphate  (cytoplasm)
   Genes: LPP225_RS06640 or LPP225_RS06640

14. Phosphoglycolate Phosphatase (PGLYCP), EC 3.1.3.18
   2-phosphonatoglycolate(3-) + Water -> glycolate + hydrogenphosphate  (cytoplasm)
   Genes: LPP225_RS07800 or WP_016388129.1